One subsystem of AGORA2 Escherichia coli MS 84 1, a genome-scale metabolic model of Escherichia coli MS 84 1, version 2.01: 28 reactions and 17 genes.

- 2-Octaprenyl-3-methyl-6-methoxy-1,4-benzoquinone + NADPH + O2 => H2O + NADP+ + 2-Octaprenyl-3-methyl-5-hydroxy-6-methoxy-1,4-benzoquinone in the cytosol. oxidoreductase (EC 1.14.13.-), encoded by 749533.3.5479_16.peg.
- S-Adenosyl-L-methionine + 2-Octaprenyl-3-methyl-5-hydroxy-6-methoxy-1,4-benzoquinone <=> S-Adenosyl-L-homocysteine + Ubiquinone-8 in the cytosol. 3-demethylubiquinone-9 3-o-methyltransferase (EC 2.1.1.64), encoded by 749533.3.1669_11.peg or 749533.3.1669_11.peg.
- S-Adenosyl-L-homocysteine + Menaquinol 7 + NADP+ => 2-Demethylmenaquinone 7 + S-Adenosyl-L-methionine + NADPH in the cytosol. S-adenosylmethione,2-demthylmenaquinone methyltransferase (menaquinone 7), no gene assigned.
- 2-Demethylmenaquinone 7 + CO2 + NADH + Diphosphate => 1,4-Dihydroxy-2-naphthoate + all-trans-Heptaprenyl diphosphate + NAD+ in the cytosol. 1,4-dihydroxy-2-naphthoate polyprenyltransferase (EC 2.5.1.74), no gene assigned.
- 1,4-Dihydroxy-2-naphthoate + all-trans-Octaprenyl diphosphate => 2-Demethylmenaquinone 8 + CO2 + H+ + Diphosphate in the cytosol. 1,4-dihydroxy-2-naphthoate octaprenyltransferase, encoded by 749533.3.3996.peg.
- 2-Demethylmenaquinone 8 + S-Adenosyl-L-methionine <=> S-Adenosyl-L-homocysteine + H+ + Menaquinone 8 in the cytosol. S-adenosylmethione:2-demthylmenaquinone methyltransferase (menaquinone 8), encoded by 749533.3.2079.peg.
- 1,4-Dihydroxy-2-naphthoate + H+ + all-trans-Octaprenyl diphosphate => 2-Demethylmenaquinol 8 + CO2 + Diphosphate in the cytosol. 1,4-dihydroxy-2-naphthoate octaprenyltransferase (EC 2.5.1.74), no gene assigned.
- 2-Demethylmenaquinol 8 + S-Adenosyl-L-methionine => S-Adenosyl-L-homocysteine + H+ + Menaquinol 8 in the cytosol. S-adenosylmethione:2-demthylmenaquinole methyltransferase (menaquinone 8) (EC 2.1.1.163), no gene assigned.
- 2-Octaprenyl-3-methyl-5-hydroxy-6-methoxy-1,4-benzoquinol + S-Adenosyl-L-methionine => S-Adenosyl-L-homocysteine + H+ + Ubiquinol-8 in the cytosol. 3-Dimethylubiquinonol 3-methyltransferase (EC 2.1.1.64), no gene assigned.
- 2-Octaprenyl-6-hydroxyphenol + S-Adenosyl-L-methionine => 2-Octaprenyl-6-methoxyphenol + S-Adenosyl-L-homocysteine + H+ in the cytosol. 2-octaprenyl-6-hydroxyphenol methylase (EC 2.1.1.222, 2.1.1.64), encoded by 749533.3.1669_11.peg or 749533.3.1669_11.peg.
- 2-Octaprenyl-6-methoxyphenol + O2 => 2-Octaprenyl-6-methoxy-1,4-benzoquinone + H2O in the cytosol. 2-octaprenyl-6-methoxyphenol hydroxylase (EC 1.14.13.-), encoded by 749533.3.4475.peg.
- 2-Octaprenyl-6-methoxyphenol + 2 ATP + 3 H2O + NAD+ => 2-Octaprenyl-6-methoxy-1,4-benzoquinol + 2 ADP + 3 H+ + NADH + 2 phosphate in the cytosol. 2-octaprenyl-6-methoxyphenol hydroxylase (anaerobic) (EC 1.14.13.-), no gene assigned.
- 2-Octaprenyl-6-methoxy-1,4-benzoquinol + S-Adenosyl-L-methionine => 2-Octaprenyl-3-methyl-6-methoxy- 1,4-benzoquinol + S-Adenosyl-L-homocysteine + H+ in the cytosol. 2-Octaprenyl-6-methoxy-benzoquinol methylase (EC 2.1.1.201), no gene assigned.
- 2-Octaprenyl-3-methyl-6-methoxy- 1,4-benzoquinol + 2 ATP + 3 H2O + NAD+ => 2-Octaprenyl-3-methyl-5-hydroxy-6-methoxy-1,4-benzoquinol + 2 ADP + 3 H+ + NADH + 2 phosphate in the cytosol. 2-Octaprenyl-3-methyl-6-methoxy-1,4-benzoquinol hydroxylase (anaerobic) (EC 1.14.13.-), no gene assigned.
- chorismate => 4-hydroxybenzoate + Pyruvate in the cytosol. Chorismate pyruvate lyase (EC 4.1.3.40), encoded by 749533.3.4264_1.peg.
- 4-hydroxybenzoate + all-trans-Octaprenyl diphosphate => 3-Octaprenyl-4-hydroxybenzoate + Diphosphate in the cytosol. Hydroxybenzoate octaprenyltransferase (EC 2.5.1.39), encoded by 749533.3.4265_4.peg.
- 3-Octaprenyl-4-hydroxybenzoate + H+ => 2-Octaprenylphenol + CO2 in the cytosol. Octaprenyl-hydroxybenzoate decarboxylase (EC 4.1.1.-), encoded by 749533.3.2087_6.peg.
- 2-Octaprenylphenol + H+ + NADPH + O2 => 2-Octaprenyl-6-hydroxyphenol + H2O + NADP+ in the cytosol. R04987 (EC 1.14.13.-), encoded by 749533.3.4476.peg.
- 2-Octaprenylphenol + 2 ATP + 3 H2O + NAD+ => 2-Octaprenyl-6-hydroxyphenol + 2 ADP + 3 H+ + NADH + 2 phosphate in the cytosol. 2-Octaprenylphenol hydroxylase (anaerobic), no gene assigned.
- 2-Oxoglutarate + H+ + Isochorismate <=> 2-Succinyl-6-hydroxy-2,4-cyclohexadiene-1-carboxylate + CO2 + Pyruvate in the cytosol. 2 succinyl 6 hydroxy 2 4 cyclohexadiene 1 carboxylate synthase (EC 4.2.99.20, 2.2.1.9), no gene assigned.
- 2-Succinyl-6-hydroxy-2,4-cyclohexadiene-1-carboxylate => H2O + o-Succinylbenzoate in the cytosol. O-succinylbenzoate-CoA synthase (EC 4.2.1.-), encoded by 749533.3.1700.peg.
- ATP + CoA + o-Succinylbenzoate => AMP + Diphosphate + O-Succinylbenzoyl-CoA in the cytosol. o-succinylbenzoate-CoA ligase (EC 6.2.1.26), encoded by 749533.3.1699.peg.
- H+ + O-Succinylbenzoyl-CoA => 1,4-Dihydroxy-2-naphthoyl-CoA + H2O in the cytosol. 1,4-dihydroxy-2-naphthoyl-CoA synthase, encoded by HMPREF9536_RS17130.
- 1,4-Dihydroxy-2-naphthoyl-CoA + H2O => CoA + 1,4-Dihydroxy-2-naphthoate + H+ in the cytosol. 1,4-dihydroxy-2-naphthoyl-CoA hydrolase, encoded by 749533.3.2645.peg.
- O-Succinylbenzoyl-CoA => CoA + 1,4-Dihydroxy-2-naphthoate in the cytosol. naphthoate synthase (EC 4.1.3.36), encoded by 749533.3.1701.peg.
- chorismate <=> Isochorismate in the cytosol. isochorismate synthase (EC 5.4.99.6), encoded by 749533.3.1704.peg.
- 2-Oxoglutarate + H+ + Isochorismate => 2-Succinyl-5-enolpyruvyl-6-hydroxy-3-cyclohexene-1-carboxylate + CO2 in the cytosol. 2-succinyl-5-enolpyruvyl-6-hydroxy-3-cyclohexene-1-carboxylic-acid synthase (EC 2.2.1.9), encoded by 749533.3.1703.peg.
- 2-Succinyl-5-enolpyruvyl-6-hydroxy-3-cyclohexene-1-carboxylate => 2-Succinyl-6-hydroxy-2,4-cyclohexadiene-1-carboxylate + Pyruvate in the cytosol. 2-succinyl-6-hydroxy-2,4-cyclohexadiene-1-carboxylate synthase (EC 4.2.99.20), encoded by 749533.3.1702.peg.

Genes: 749533.3.5479_16.peg, 749533.3.4475.peg, 749533.3.2079.peg, 749533.3.4264_1.peg, 749533.3.3996.peg, HMPREF9536_RS17130, 749533.3.1669_11.peg, 749533.3.4265_4.peg, 749533.3.1704.peg, 749533.3.2645.peg, 749533.3.4476.peg, 749533.3.1701.peg, 749533.3.2087_6.peg, 749533.3.1703.peg, 749533.3.1702.peg, 749533.3.1699.peg, 749533.3.1700.peg

Subsystem: Ubiquinone and other terpenoid-quinone biosynthesis